De Novo Triacylglycerol Biosynthesis TG(20:0/a-17:0/i-12:0) (SMP0109318, PW110361)

Organism: Bos taurus
Category: Metabolic

Summary:
A triglyceride (TG, triacylglycerol, TAG, or triacylglyceride) is an ester derived from glycerol and three fatty acids. Triglycerides are the main constituents of body fat in humans and other animals, as well as vegetable fat. They are also present in the blood to enable the bidirectional transference of adipose fat and blood glucose from the liver, and are a major component of human skin oils (Wikipedia). De novo biosynthesis of triglycerides is also known as the phosphatidic acid pathway, and it is mainly associated with the liver and adipose tissue. All membrane-localized enzymes are coloured dark green in the image. First, dihydroxyacetone phosphate (or glycerone phosphate) from glycolysis is used by the cytosolic enzyme glycerol-3-phosphate dehydrogenase [NAD(+)] to synthesize sn-glycerol 3-phosphate. Second, the mitochondrial outer membrane enzyme glycerol-3-phosphate acyltransferase esterifies an acyl-group to the sn-1 position of sn-glycerol 3-phosphate to form 1-acyl-sn-glycerol 3-phosphate (lysophosphatidic acid or LPA). The next three steps are localized to the endoplasmic reticulum membrane. The enzyme 1-acyl-sn-glycerol-3-phosphate acyltransferase converts LPA into phosphatidic acid (1,2-diacyl-sn-glycerol 3-phosphate) by esterifying an acyl-group to the sn-2 position of the glycerol backbone. Next, magnesium-dependent phosphatidate phosphatase catalyzes the conversion of phosphatidic acid into diacylglycerol. Last, the enzyme diacylglycerol O-acyltransferase synthesizes triacylglycerol from diacylglycerol and a fatty acyl-CoA.

Steps:
1. NADH + Dihydroxyacetone phosphate + Hydrogen Ion => NAD + Glycerol 3-phosphate; catalysed by Glycerol-3-phosphate dehydrogenase [NAD(+)], cytoplasmic (GPD1)
2. Eicosanoyl-CoA + Glycerol 3-phosphate => Coenzyme A + LPA(20:0/0:0); catalysed by Dihydroxyacetone phosphate acyltransferase (GNPAT)
3. Transport: LPA(20:0/0:0) [Mitochondrial Outer Membrane] => LPA(20:0/0:0) [Endoplasmic Reticulum Membrane]
4. Anteisoheptadecanoyl-CoA + LPA(20:0/0:0) => Coenzyme A + PA(20:0/a-17:0); catalysed by 1-acyl-sn-glycerol-3-phosphate acyltransferase alpha (AGPAT1)
5. Water + PA(20:0/a-17:0) => DG(20:0/a-17:0/0:0) + Phosphate; catalysed by Lipin 1 (LPIN1)
6. Isododecanoyl-CoA + DG(20:0/a-17:0/0:0) => Coenzyme A + TG(20:0/a-17:0/i-12:0); catalysed by Diacylglycerol O-acyltransferase 1 (DGAT1)

Linked pathways:
Glycolysis via Dihydroxyacetone phosphate

Proteins:
Glycerol-3-phosphate dehydrogenase [NAD(+)], cytoplasmic (GPD1, Q5EA88); Dihydroxyacetone phosphate acyltransferase (GNPAT, A4IF87); Lipin 1 (LPIN1, E1BPE8); Diacylglycerol O-acyltransferase 1 (DGAT1, Q8MK44); 1-acyl-sn-glycerol-3-phosphate acyltransferase alpha (AGPAT1, Q95JH2)

Metabolites:
Anteisoheptadecanoyl-CoA; Coenzyme A; DG(20:0/a-17:0/0:0); Dihydroxyacetone phosphate; Eicosanoyl-CoA; Glycerol 3-phosphate; Hydrogen Ion; Isododecanoyl-CoA; LPA(20:0/0:0); NAD; NADH; PA(20:0/a-17:0); Phosphate; TG(20:0/a-17:0/i-12:0); Water